One subsystem of EMBL GEMs Bacteroides salanitronis DSM 18170, a genome-scale metabolic model of Bacteroides salanitronis DSM 18170: 13 reactions and 8 genes.
The model file names no subsystems; reactions are grouped by the subsystem or pathway that their identifiers have in BiGG, VMH, KEGG or MetaCyc, so a group may be only a fragment of its pathway.

1. 3-methylbutanoic acid transport via diffusion (extracellular to periplasm)
   3-Methylbutanoic acid [extracellular space] ⇌ 3-Methylbutanoic acid [periplasm]
   Genes: WP_013616229.1

2. Deoxyadenosine transport via diffusion (extracellular to periplasm)
   Deoxyadenosine [extracellular space] ⇌ Deoxyadenosine [periplasm]

3. Deoxycytidine transport via diffusion (extracellular to periplasm)
   Deoxycytidine [extracellular space] ⇌ Deoxycytidine [periplasm]

4. Deoxyuridine transport via diffusion (extracellular to periplasm)
   Deoxyuridine [extracellular space] ⇌ Deoxyuridine [periplasm]

5. Fe-enterobactin transport via ton system (extracellular)
   Fe-enterobactin [extracellular space] + H+ [periplasm] → H+ [cytosol] + Fe-enterobactin [periplasm]

6. Guanine transport via diffusion (extracellular to periplasm)
   Guanine [extracellular space] ⇌ Guanine [periplasm]
   Genes: WP_013616229.1

7. 4-hydroxyphenylacetate transport via diffusion (extracellular to periplasm)
   4-Hydroxyphenylacetate [extracellular space] ⇌ 4-Hydroxyphenylacetate [periplasm]
   Genes: WP_013618502.1

8. KDO(2)-lipid IV A transport via vector (periplasm to extracellular)
   KDO(2)-lipid IV(A) [periplasm] → KDO(2)-lipid IV(A) [extracellular space]

9. Toluene  outer membrane porin transport
   Toluene [extracellular space] ⇌ Toluene [periplasm]
   Genes: WP_013616229.1

10. Novobiocin transport via diffusion (extracellular to periplasm)
   Novobiocin [extracellular space] ⇌ Novobiocin [periplasm]
   Genes: none (spontaneous)

11. Novobiocin transport via TolC system
   H+ [periplasm] + Novobiocin [periplasm] → H+ [cytosol] + Novobiocin [extracellular space]
   Genes: (WP_013617334.1 and WP_013617335.1 and WP_013618567.1) or (WP_013617334.1 and WP_013617335.1 and WP_013618928.1) or (WP_013617334.1 and WP_013617646.1 and WP_013618567.1) or (WP_013617334.1 and WP_013617646.1 and WP_013618928.1) or (WP_013617558.1 and WP_013617646.1 and WP_013618928.1)

12. Rifampin transport via diffusion (extracellular to periplasm)
   Rifampin [extracellular space] ⇌ Rifampin [periplasm]
   Genes: none (spontaneous)

13. Rifampin transport via TolC system
   H+ [periplasm] + Rifampin [periplasm] → H+ [cytosol] + Rifampin [extracellular space]
   Genes: (WP_013617334.1 and WP_013617335.1 and WP_013618567.1) or (WP_013617334.1 and WP_013617335.1 and WP_013618928.1) or (WP_013617334.1 and WP_013617646.1 and WP_013618567.1) or (WP_013617334.1 and WP_013617646.1 and WP_013618928.1) or (WP_013617558.1 and WP_013617646.1 and WP_013618928.1)

Genes: WP_013616229.1, WP_013618502.1, WP_013617334.1, WP_013617335.1, WP_013618567.1, WP_013618928.1, WP_013617646.1, WP_013617558.1

Subsystem: Transport, Outer Membrane